2-Oxocarboxylic acid metabolism - Aurantimicrobium minutum
KEGG pathway amin01210
Organism: Aurantimicrobium minutum (Prokaryotes > Bacteria > Actinomycetota > Aurantimicrobium)
Genes are placed on KEGG's reference pathway by orthology. The organism may not use every step.
Only part of this genome's gene assignments is listed here.
Class: Pathway map

2-Oxocarboxylic acids, also called 2-oxo acids and alpha-keto acids, are the most elementary set of metabolites that includes pyruvate (2-oxopropanoate), 2-oxobutanoate, oxaloacetate (2-oxosuccinate) and 2-oxoglutarate. This diagram illustrates the architecture of chain extension and modification reaction modules for 2-oxocarboxylic acids. The chain extension module RM001 is a tricarboxylic pathway where acetyl-CoA derived carbon is used to extend the chain length by one. The chain modification modules RM002 (including RM032) and RM033, together with a reductive amination step (RC00006 or RC00036), generate basic and branched-chain amino acids, respectively. The modification module RM030 is used in the biosynthesis of glucosinolates, a class of plant secondary metabolites, for conversion to oxime followed by addition of thio-glucose moiety. Furthermore, the chain extension from 2-oxoadipate to 2-oxosuberate is followed by coenzyme B biosynthesis in methonogenic archaea.

[Valine/isoleucine biosynthesis, pyruvate => valine / 2-oxobutanoate => isoleucine (module M00019, complete in this genome)]
1) Pyruvate => (S)-2-Acetolactate. (S)-2-Acetolactate + CO2 <=> 2 Pyruvate (R00226, EC 2.2.1.6). Catalysed by acetolactate synthase I/II/III large subunit: AUMI_13010; acetolactate synthase I/III small subunit: AUMI_13020.
2) (S)-2-Acetolactate <=> 3-Hydroxy-3-methyl-2-oxobutanoic acid (R05071, EC 1.1.1.86). Catalysed by ketol-acid reductoisomerase: AUMI_13030.
3) 3-Hydroxy-3-methyl-2-oxobutanoic acid => (R)-2,3-Dihydroxy-3-methylbutanoate. (R)-2,3-Dihydroxy-3-methylbutanoate + NADP+ <=> 3-Hydroxy-3-methyl-2-oxobutanoic acid + NADPH + H+ (R04440, EC 1.1.1.86). Catalysed by ketol-acid reductoisomerase: AUMI_13030.
* Alternative to steps 2-3: (S)-2-Acetolactate => (R)-2,3-Dihydroxy-3-methylbutanoate. (R)-2,3-Dihydroxy-3-methylbutanoate + NADP+ <=> (S)-2-Acetolactate + NADPH + H+ (R04439, EC 1.1.1.86). Catalysed by ketol-acid reductoisomerase: AUMI_13030.
4) (R)-2,3-Dihydroxy-3-methylbutanoate => 3-Methyl-2-oxobutanoic acid. (R)-2,3-Dihydroxy-3-methylbutanoate <=> 3-Methyl-2-oxobutanoic acid + H2O (R04441, EC 4.2.1.9). Catalysed by dihydroxy-acid dehydratase: AUMI_13000.
5) 3-Methyl-2-oxobutanoic acid <=> L-Valine. L-Valine + 2-Oxoglutarate <=> 3-Methyl-2-oxobutanoic acid + L-Glutamate (R01214, EC 2.6.1.42). Catalysed by branched-chain amino acid aminotransferase: AUMI_13080.
6) New starting compound: 2-Oxobutanoate => (S)-2-Aceto-2-hydroxybutanoate. Pyruvate + 2-Oxobutanoate <=> (S)-2-Aceto-2-hydroxybutanoate + CO2 (R08648, EC 2.2.1.6). Catalysed by acetolactate synthase I/II/III large subunit: AUMI_13010; acetolactate synthase I/III small subunit: AUMI_13020.
7) (S)-2-Aceto-2-hydroxybutanoate <=> (R)-3-Hydroxy-3-methyl-2-oxopentanoate (R05069, EC 1.1.1.86). Catalysed by ketol-acid reductoisomerase: AUMI_13030.
8) (R)-3-Hydroxy-3-methyl-2-oxopentanoate => (R)-2,3-Dihydroxy-3-methylpentanoate. (R)-2,3-Dihydroxy-3-methylpentanoate + NADP+ <=> (R)-3-Hydroxy-3-methyl-2-oxopentanoate + NADPH + H+ (R05068, EC 1.1.1.86). Catalysed by ketol-acid reductoisomerase: AUMI_13030.
9) (R)-2,3-Dihydroxy-3-methylpentanoate => (S)-3-Methyl-2-oxopentanoic acid. (R)-2,3-Dihydroxy-3-methylpentanoate <=> (S)-3-Methyl-2-oxopentanoic acid + H2O (R05070, EC 4.2.1.9). Catalysed by dihydroxy-acid dehydratase: AUMI_13000.
10) (S)-3-Methyl-2-oxopentanoic acid <=> L-Isoleucine. L-Isoleucine + 2-Oxoglutarate <=> (S)-3-Methyl-2-oxopentanoic acid + L-Glutamate (R02199, EC 2.6.1.42). Catalysed by branched-chain amino acid aminotransferase: AUMI_13080.

[Citrate cycle, first carbon oxidation, oxaloacetate => 2-oxoglutarate (module M00010, complete in this genome)]
1) Oxaloacetate + Acetyl-CoA => Citrate. Citrate + CoA <=> Acetyl-CoA + H2O + Oxaloacetate (R00351, EC 2.3.3.1, 2.3.3.5). Catalysed by citrate synthase: AUMI_18860; 2-methylcitrate synthase: AUMI_17070.
2) Citrate => Isocitrate. Citrate <=> cis-Aconitate + H2O (R01325, EC 4.2.1.3). Catalysed by aconitate hydratase: AUMI_14890. Then: Isocitrate <=> cis-Aconitate + H2O (R01900, EC 4.2.1.3). Catalysed by aconitate hydratase: AUMI_14890. Alternatively: Citrate <=> Isocitrate (R01324, EC 4.2.1.3). Catalysed by aconitate hydratase: AUMI_14890.
3) Isocitrate => 2-Oxoglutarate. Isocitrate + NADP+ <=> Oxalosuccinate + NADPH + H+ (R01899, EC 1.1.1.42). Catalysed by isocitrate dehydrogenase: AUMI_115390. Then: Oxalosuccinate <=> 2-Oxoglutarate + CO2 (R00268, EC 1.1.1.42). Catalysed by isocitrate dehydrogenase: AUMI_115390. Alternatively: Isocitrate + NADP+ <=> 2-Oxoglutarate + CO2 + NADPH + H+ (R00267, EC 1.1.1.42). Catalysed by isocitrate dehydrogenase: AUMI_115390.

[Leucine biosynthesis, 2-oxoisovalerate => 2-oxoisocaproate (module M00432, complete in this genome)]
1) 3-Methyl-2-oxobutanoic acid + Acetyl-CoA => alpha-Isopropylmalate. alpha-Isopropylmalate + CoA <=> Acetyl-CoA + 3-Methyl-2-oxobutanoic acid + H2O (R01213, EC 2.3.3.13). Catalysed by 2-isopropylmalate synthase: AUMI_16140.
2) alpha-Isopropylmalate => (2R,3S)-3-Isopropylmalate. alpha-Isopropylmalate <=> 2-Isopropylmaleate + H2O (R03968, EC 4.2.1.33). Catalysed by 3-isopropylmalate/(R)-2-methylmalate dehydratase large subunit: AUMI_13140; 3-isopropylmalate/(R)-2-methylmalate dehydratase small subunit: AUMI_13150. Then: (2R,3S)-3-Isopropylmalate <=> 2-Isopropylmaleate + H2O (R04001, EC 4.2.1.33). Catalysed by 3-isopropylmalate/(R)-2-methylmalate dehydratase large subunit: AUMI_13140; 3-isopropylmalate/(R)-2-methylmalate dehydratase small subunit: AUMI_13150.
3) (2R,3S)-3-Isopropylmalate => 4-Methyl-2-oxopentanoate. (2R,3S)-3-Isopropylmalate + NAD+ <=> (2S)-2-Isopropyl-3-oxosuccinate + NADH + H+ (R04426, EC 1.1.1.85). Catalysed by 3-isopropylmalate dehydrogenase: AUMI_13070. Then: 4-Methyl-2-oxopentanoate + CO2 <=> (2S)-2-Isopropyl-3-oxosuccinate (R01652). Non-enzymatic.

[Ornithine biosynthesis, glutamate => ornithine (module M00028, partly present)]
1) L-Glutamate => N-Acetyl-L-glutamate. Acetyl-CoA + L-Glutamate <=> CoA + N-Acetyl-L-glutamate (R00259, EC 2.3.1.1). Catalysed by amino-acid N-acetyltransferase: AUMI_112530; glutamate N-acetyltransferase / amino-acid N-acetyltransferase: AUMI_17270.
2) N-Acetyl-L-glutamate => N-Acetyl-L-glutamate 5-phosphate. ATP + N-Acetyl-L-glutamate <=> ADP + N-Acetyl-L-glutamate 5-phosphate (R02649, EC 2.7.2.8). Catalysed by acetylglutamate kinase: AUMI_17260.
3) N-Acetyl-L-glutamate 5-phosphate => N-Acetyl-L-glutamate 5-semialdehyde. N-Acetyl-L-glutamate 5-semialdehyde + Orthophosphate + NADP+ <=> N-Acetyl-L-glutamate 5-phosphate + NADPH + H+ (R03443, EC 1.2.1.38). Catalysed by N-acetyl-gamma-glutamyl-phosphate reductase: AUMI_17280.
4) N-Acetyl-L-glutamate 5-semialdehyde => N-Acetylornithine. Reaction R02283.
5) N-Acetylornithine => L-Ornithine. N-Acetylornithine + L-Glutamate <=> L-Ornithine + N-Acetyl-L-glutamate (R02282, EC 2.3.1.35). Catalysed by glutamate N-acetyltransferase / amino-acid N-acetyltransferase: AUMI_17270.

[Isoleucine biosynthesis, pyruvate => 2-oxobutanoate (module M00535, partly present)]
1) Pyruvate => (R)-2-Methylmalate. Reaction R07399.
2) (R)-2-Methylmalate => 2-Methylmaleate. (R)-2-Methylmalate <=> 2-Methylmaleate + H2O (R03896, EC 4.2.1.35). Catalysed by 3-isopropylmalate/(R)-2-methylmalate dehydratase large subunit: AUMI_13140; 3-isopropylmalate/(R)-2-methylmalate dehydratase small subunit: AUMI_13150.
3) 2-Methylmaleate => D-erythro-3-Methylmalate. 2-Methylmaleate + H2O <=> D-erythro-3-Methylmalate (R03898, EC 4.2.1.35). Catalysed by 3-isopropylmalate/(R)-2-methylmalate dehydratase large subunit: AUMI_13140; 3-isopropylmalate/(R)-2-methylmalate dehydratase small subunit: AUMI_13150.
4) D-erythro-3-Methylmalate => 2-Oxobutanoate. 2-Oxobutanoate + CO2 + NADH + H+ <=> D-erythro-3-Methylmalate + NAD+ (R00994, EC 1.1.1.85). Catalysed by 3-isopropylmalate dehydrogenase: AUMI_13070.

[Further reactions]
* L-Aspartate => 4-Phospho-L-aspartate. ATP + L-Aspartate <=> ADP + 4-Phospho-L-aspartate (R00480, EC 2.7.2.4). Catalysed by aspartate kinase: AUMI_10530.
* 4-Phospho-L-aspartate => L-Aspartate 4-semialdehyde. L-Aspartate 4-semialdehyde + Orthophosphate + NADP+ <=> 4-Phospho-L-aspartate + NADPH + H+ (R02291, EC 1.2.1.11). Catalysed by aspartate-semialdehyde dehydrogenase: AUMI_10540.
* Links 2-Oxoglutarate + L-Phenylalanine and L-Glutamate + Phenylpyruvate. L-Phenylalanine + 2-Oxoglutarate <=> Phenylpyruvate + L-Glutamate (R00694, EC 2.6.1.1). Catalysed by aspartate aminotransferase: AUMI_10200.
* Links 2-Oxoglutarate + L-Tyrosine and L-Glutamate + 3-(4-Hydroxyphenyl)pyruvate. L-Tyrosine + 2-Oxoglutarate <=> 3-(4-Hydroxyphenyl)pyruvate + L-Glutamate (R00734, EC 2.6.1.1). Catalysed by aspartate aminotransferase: AUMI_10200.
* 2-Oxoglutarate => Succinyl-CoA. 2-Oxoglutarate + CoA + NAD+ <=> Succinyl-CoA + CO2 + NADH + H+ (R08549, EC 1.2.1.105). Catalysed by dihydrolipoyl dehydrogenase: AUMI_14750; multifunctional 2-oxoglutarate metabolism enzyme: AUMI_11700.
* 2-Oxoadipate => Glutaryl-CoA. 2-Oxoadipate + CoA + NAD+ <=> Glutaryl-CoA + CO2 + NADH + H+ (R01933, EC 1.2.1.-). Catalysed by dihydrolipoyl dehydrogenase: AUMI_14750.
* Pyruvate => Acetyl-CoA. Pyruvate + CoA + NAD+ <=> Acetyl-CoA + CO2 + NADH + H+ (R00209, EC 1.2.1.104). Catalysed by pyruvate dehydrogenase E1 component: AUMI_14550; dihydrolipoyl dehydrogenase: AUMI_14750; pyruvate dehydrogenase E2 component (dihydrolipoyllysine-residue acetyltransferase): AUMI_14740.
* 3-Methyl-2-oxobutanoic acid => 2-Methylpropanoyl-CoA. 3-Methyl-2-oxobutanoic acid + CoA + NAD+ <=> 2-Methylpropanoyl-CoA + CO2 + NADH + H+ (R01210, EC 1.2.1.25). Catalysed by 2-oxoisovalerate dehydrogenase E1 component subunit alpha: AUMI_113240; 2-oxoisovalerate dehydrogenase E1 component subunit beta: AUMI_113230; dihydrolipoyl dehydrogenase: AUMI_14750; 2-oxoisovalerate dehydrogenase E2 component (dihydrolipoyl transacylase): AUMI_113220.
* 2-Oxobutanoate <=> (S)-2-Aminobutanoate. (S)-2-Aminobutanoate + 2-Oxoglutarate <=> 2-Oxobutanoate + L-Glutamate (R10991, EC 2.6.1.42). Catalysed by branched-chain amino acid aminotransferase: AUMI_13080.
* (S)-3-Methyl-2-oxopentanoic acid => (S)-2-Methylbutanoyl-CoA. (S)-3-Methyl-2-oxopentanoic acid + CoA + NAD+ <=> (S)-2-Methylbutanoyl-CoA + CO2 + NADH + H+ (R03171, EC 1.2.1.25). Catalysed by 2-oxoisovalerate dehydrogenase E1 component subunit alpha: AUMI_113240; 2-oxoisovalerate dehydrogenase E1 component subunit beta: AUMI_113230; dihydrolipoyl dehydrogenase: AUMI_14750; 2-oxoisovalerate dehydrogenase E2 component (dihydrolipoyl transacylase): AUMI_113220.
* Oxaloacetate <=> L-Aspartate. L-Aspartate + 2-Oxoglutarate <=> Oxaloacetate + L-Glutamate (R00355, EC 2.6.1.1). Catalysed by aspartate aminotransferase: AUMI_10200.
* alpha-Isopropylmalate => (2R,3S)-3-Isopropylmalate. (2R,3S)-3-Isopropylmalate <=> alpha-Isopropylmalate (R10170, EC 4.2.1.33). Catalysed by 3-isopropylmalate/(R)-2-methylmalate dehydratase large subunit: AUMI_13140; 3-isopropylmalate/(R)-2-methylmalate dehydratase small subunit: AUMI_13150.
* (2R,3S)-3-Isopropylmalate => 4-Methyl-2-oxopentanoate. (2R,3S)-3-Isopropylmalate + NAD+ <=> 4-Methyl-2-oxopentanoate + CO2 + NADH + H+ (R10052, EC 1.1.1.85). Catalysed by 3-isopropylmalate dehydrogenase: AUMI_13070.
* 4-Methyl-2-oxopentanoate <=> L-Leucine. L-Leucine + 2-Oxoglutarate <=> 4-Methyl-2-oxopentanoate + L-Glutamate (R01090, EC 2.6.1.42). Catalysed by branched-chain amino acid aminotransferase: AUMI_13080.
* 4-Methyl-2-oxopentanoate => 3-Methylbutanoyl-CoA. 4-Methyl-2-oxopentanoate + CoA + NAD+ <=> 3-Methylbutanoyl-CoA + CO2 + NADH + H+ (R01651, EC 1.2.1.25). Catalysed by 2-oxoisovalerate dehydrogenase E1 component subunit alpha: AUMI_113240; 2-oxoisovalerate dehydrogenase E1 component subunit beta: AUMI_113230; dihydrolipoyl dehydrogenase: AUMI_14750; 2-oxoisovalerate dehydrogenase E2 component (dihydrolipoyl transacylase): AUMI_113220.
* 2-(2'-Methylthio)ethylmalic acid <=> 3-(2'-Methylthio)ethylmalic acid (R08620, EC 4.2.1.170). Catalysed by 3-isopropylmalate/(R)-2-methylmalate dehydratase large subunit: AUMI_13140.
* Links 2-Oxo-5-methylthiopentanoic acid and Homomethionine. 2-Oxo-5-methylthiopentanoic acid + L-Amino acid <=> Homomethionine + 2-Oxo acid (R08622, EC 2.6.1.-). Catalysed by branched-chain amino acid aminotransferase: AUMI_13080.
* 2-(3'-Methylthio)propylmalic acid <=> 3-(3'-Methylthio)propylmalic acid (R08624, EC 4.2.1.170). Catalysed by 3-isopropylmalate/(R)-2-methylmalate dehydratase large subunit: AUMI_13140.
* Links 2-Oxo-6-methylthiohexanoic acid and Dihomomethionine. 2-Oxo-6-methylthiohexanoic acid + L-Amino acid <=> Dihomomethionine + 2-Oxo acid (R08626, EC 2.6.1.-). Catalysed by branched-chain amino acid aminotransferase: AUMI_13080.
* 2-(4'-Methylthio)butylmalic acid <=> 3-(4'-Methylthio)butylmalic acid (R08628, EC 4.2.1.170). Catalysed by 3-isopropylmalate/(R)-2-methylmalate dehydratase large subunit: AUMI_13140.
* 2-(5'-Methylthio)pentylmalic acid <=> 3-(5'-Methylthio)pentylmalic acid (R08634, EC 4.2.1.170). Catalysed by 3-isopropylmalate/(R)-2-methylmalate dehydratase large subunit: AUMI_13140.
* 2-(6'-Methylthio)hexylmalic acid <=> 3-(6'-Methylthio)hexylmalic acid (R08641, EC 4.2.1.170). Catalysed by 3-isopropylmalate/(R)-2-methylmalate dehydratase large subunit: AUMI_13140.
* 2-(7'-Methylthio)heptylmalic acid <=> 3-(7'-Methylthio)heptylmalic acid (R08645, EC 4.2.1.170). Catalysed by 3-isopropylmalate/(R)-2-methylmalate dehydratase large subunit: AUMI_13140.

[Modules complete in this genome]
* Valine/isoleucine biosynthesis, pyruvate => valine / 2-oxobutanoate => isoleucine (M00019)
* Citrate cycle, first carbon oxidation, oxaloacetate => 2-oxoglutarate (M00010)
* Citrate cycle, second carbon oxidation, 2-oxoglutarate => oxaloacetate (M00011)
* Leucine biosynthesis, 2-oxoisovalerate => 2-oxoisocaproate (M00432)
* Pyruvate oxidation, pyruvate => acetyl-CoA (M00307)

[Related pathways]
* Citrate cycle (TCA cycle); Arginine biosynthesis; Alanine, aspartate and glutamate metabolism; Glycine, serine and threonine metabolism; Cysteine and methionine metabolism; Valine, leucine and isoleucine biosynthesis; Lysine biosynthesis; Lysine degradation; Pyruvate metabolism; Propanoate metabolism; Methane metabolism
